# Pentose phosphate pathway - Cellulomonas sp. PSBB021
KEGG pathway cez00030
Organism: Cellulomonas sp. PSBB021 (Prokaryotes > Bacteria > Actinomycetota > Cellulomonas)
Projected from a reference pathway through KEGG orthologs, so not all of it need apply to this organism.
Class: Metabolism > Carbohydrate metabolism

The pentose phosphate pathway is a process of glucose turnover that produces NADPH as reducing equivalents and pentoses as essential parts of nucleotides. There are two different phases in the pathway. One is irreversible oxidative phase in which glucose-6P is converted to ribulose-5P by oxidative decarboxylation, and NADPH is generated. The other is reversible non-oxidative phase in which phosphorylated sugars are interconverted to generate xylulose-5P, ribulose-5P, and ribose-5P. Phosphoribosyl pyrophosphate (PRPP) formed from ribose-5P is an activated compound used in the biosynthesis of histidine and purine/pyrimidine nucleotides. This pathway map also shows the Entner-Doudoroff pathway where 6-P-gluconate is dehydrated and then cleaved into pyruvate and glyceraldehyde-3P.

Pentose phosphate pathway (Pentose phosphate cycle) (module M00004, complete in this genome):
Step 1: beta-D-Glucose 6-phosphate => D-Glucono-1,5-lactone 6-phosphate. beta-D-Glucose 6-phosphate + NADP+ <=> D-Glucono-1,5-lactone 6-phosphate + NADPH + H+ (R02736, EC 1.1.1.363, 1.1.1.49). Catalysed by glucose-6-phosphate 1-dehydrogenase: CBP52_04925. Alternatively: beta-D-Glucose 6-phosphate + NAD+ <=> D-Glucono-1,5-lactone 6-phosphate + NADH + H+ (R10907, EC 1.1.1.363). Catalysed by glucose-6-phosphate 1-dehydrogenase: CBP52_04925.
Step 2: D-Glucono-1,5-lactone 6-phosphate => 6-Phospho-D-gluconate. D-Glucono-1,5-lactone 6-phosphate + H2O <=> 6-Phospho-D-gluconate (R02035, EC 3.1.1.31). Catalysed by 6-phosphogluconolactonase: CBP52_04935.
Step 3: 6-Phospho-D-gluconate => D-Ribulose 5-phosphate. 6-Phospho-D-gluconate + NADP+ <=> D-Ribulose 5-phosphate + CO2 + NADPH + H+ (R01528, EC 1.1.1.44). Catalysed by 6-phosphogluconate dehydrogenase: CBP52_13795, CBP52_05670. Alternatively: 6-Phospho-D-gluconate + NAD+ <=> D-Ribulose 5-phosphate + CO2 + NADH + H+ (R10221, EC 1.1.1.343). Catalysed by 6-phosphogluconate dehydrogenase: CBP52_13795, CBP52_05670.
Step 4: D-Ribulose 5-phosphate <=> D-Xylulose 5-phosphate (R01529, EC 5.1.3.1). Catalysed by ribulose-phosphate 3-epimerase: CBP52_04485.
Step 5: From the product of step 3: D-Ribulose 5-phosphate <=> D-Ribose 5-phosphate. D-Ribose 5-phosphate <=> D-Ribulose 5-phosphate (R01056, EC 5.3.1.6). Catalysed by ribose 5-phosphate isomerase B: CBP52_02345.
Step 6: D-Ribose 5-phosphate + D-Xylulose 5-phosphate <=> Sedoheptulose 7-phosphate + D-Glyceraldehyde 3-phosphate. Sedoheptulose 7-phosphate + D-Glyceraldehyde 3-phosphate <=> D-Ribose 5-phosphate + D-Xylulose 5-phosphate (R01641, EC 2.2.1.1). Catalysed by transketolase: CBP52_04915.
Step 7: Sedoheptulose 7-phosphate + D-Glyceraldehyde 3-phosphate <=> D-Erythrose 4-phosphate + D-Fructose 6-phosphate (R08575, EC 2.2.1.2). Catalysed by transaldolase: CBP52_04920.
Step 8: D-Erythrose 4-phosphate + D-Xylulose 5-phosphate <=> D-Fructose 6-phosphate + D-Glyceraldehyde 3-phosphate. D-Fructose 6-phosphate + D-Glyceraldehyde 3-phosphate <=> D-Erythrose 4-phosphate + D-Xylulose 5-phosphate (R01067, EC 2.2.1.1). Catalysed by transketolase: CBP52_04915.
Step 9: D-Fructose 6-phosphate <=> alpha-D-Glucose 6-phosphate. alpha-D-Glucose 6-phosphate <=> D-Fructose 6-phosphate (R13199, EC 5.3.1.9). Catalysed by glucose-6-phosphate isomerase: CBP52_02045.
Step 10: alpha-D-Glucose 6-phosphate <=> beta-D-Glucose 6-phosphate (R02739, EC 5.3.1.9). Catalysed by glucose-6-phosphate isomerase: CBP52_02045.

Formaldehyde assimilation, ribulose monophosphate pathway (module M00345, partly present):
Step 1: D-Ribulose 5-phosphate + Formaldehyde <=> D-arabino-Hex-3-ulose 6-phosphate. Reaction R05338. No gene is listed for this step.
Step 2: D-arabino-Hex-3-ulose 6-phosphate <=> D-Fructose 6-phosphate. Reaction R05339. No gene is listed for this step.
Step 3: D-Fructose 6-phosphate => D-Fructose 1,6-bisphosphate. ATP + D-Fructose 6-phosphate <=> ADP + D-Fructose 1,6-bisphosphate (R00756, EC 2.7.1.11). Catalysed by ATP-dependent phosphofructokinase / diphosphate-dependent phosphofructokinase: CBP52_05060.
Step 4: D-Fructose 1,6-bisphosphate <=> D-Glyceraldehyde 3-phosphate. D-Fructose 1,6-bisphosphate <=> Glycerone phosphate + D-Glyceraldehyde 3-phosphate (R01068, EC 4.1.2.13). Catalysed by fructose-bisphosphate aldolase, class II: CBP52_10940.

Further reactions:
- 2-Dehydro-3-deoxy-6-phospho-D-gluconate <=> D-Glyceraldehyde 3-phosphate + Pyruvate (R05605, EC 4.1.2.14). Catalysed by 2-dehydro-3-deoxyphosphogluconate aldolase / (4S)-4-hydroxy-2-oxoglutarate aldolase: CBP52_11240.
- D-Ribose 5-phosphate <=> 5-Phospho-alpha-D-ribose 1-diphosphate. ATP + D-Ribose 5-phosphate <=> AMP + 5-Phospho-alpha-D-ribose 1-diphosphate (R01049, EC 2.7.6.1). Catalysed by ribose-phosphate pyrophosphokinase: CBP52_17075.
- 2-Dehydro-3-deoxy-D-gluconate => 2-Dehydro-3-deoxy-6-phospho-D-gluconate. ATP + 2-Dehydro-3-deoxy-D-gluconate <=> ADP + 2-Dehydro-3-deoxy-6-phospho-D-gluconate (R01541, EC 2.7.1.45). Catalysed by 2-dehydro-3-deoxygluconokinase: CBP52_11235.
- D-Xylulose 5-phosphate => D-Glyceraldehyde 3-phosphate. D-Xylulose 5-phosphate + Orthophosphate <=> Acetyl phosphate + D-Glyceraldehyde 3-phosphate + H2O (R01621, EC 4.1.2.9). Catalysed by xylulose-5-phosphate/fructose-6-phosphate phosphoketolase: CBP52_09025.
- D-Fructose 6-phosphate <=> D-Fructose 1,6-bisphosphate. Diphosphate + D-Fructose 6-phosphate <=> Orthophosphate + D-Fructose 1,6-bisphosphate (R00764, EC 2.7.1.90). Catalysed by diphosphate-dependent phosphofructokinase: CBP52_05940; ATP-dependent phosphofructokinase / diphosphate-dependent phosphofructokinase: CBP52_05060.
- alpha-D-Glucose 6-phosphate <=> beta-D-Fructose 6-phosphate (R02740, EC 5.3.1.9). Catalysed by glucose-6-phosphate isomerase: CBP52_02045.
- D-Gluconic acid => 6-Phospho-D-gluconate. ATP + D-Gluconic acid <=> ADP + 6-Phospho-D-gluconate (R01737, EC 2.7.1.12). Catalysed by gluconokinase: CBP52_11260.
- D-Ribose <=> D-Ribose 5-phosphate. ATP + D-Ribose <=> ADP + D-Ribose 5-phosphate (R01051, EC 2.7.1.15). Catalysed by ribokinase: CBP52_14975.
- alpha-D-Ribose 1-phosphate <=> D-Ribose 5-phosphate (R01057, EC 5.4.2.2). Catalysed by phosphoglucomutase: CBP52_15050.
- 2-Deoxy-D-ribose 5-phosphate <=> D-Glyceraldehyde 3-phosphate. 2-Deoxy-D-ribose 5-phosphate <=> D-Glyceraldehyde 3-phosphate + Acetaldehyde (R01066, EC 4.1.2.4). Catalysed by deoxyribose-phosphate aldolase: CBP52_00525.
- Deoxyribose <=> 2-Deoxy-D-ribose 5-phosphate. 2-Deoxy-D-ribose 5-phosphate + ADP <=> Deoxyribose + ATP (R02750, EC 2.7.1.15). Catalysed by ribokinase: CBP52_14975.

Modules complete in this genome:
- Glucuronate degradation, glucuronate => pyruvate + glyceraldehyde-3P (M00061)
- Pentose phosphate pathway (Pentose phosphate cycle) (M00004)
- PRPP biosynthesis, ribose-5P => PRPP (M00005)
- Pentose phosphate pathway, oxidative phase, glucose-6P => ribulose-5P (M00006)
- Pentose phosphate pathway, non-oxidative phase, fructose-6P => ribose-5P (M00007)
